EMBL GEMs Lactobacillus rhamnosus GG GG ATCC 53103: Glycolysis / Gluconeogenesis
Organism: Lactobacillus rhamnosus GG GG ATCC 53103
21 reactions and 31 genes.
The model file names no subsystems; reactions are grouped by the subsystem or pathway that their identifiers have in BiGG, VMH, KEGG or MetaCyc, so a group may be only a fragment of its pathway.

reaction | equation | compartment | EC | gene rule | PMID
ENO: Enolase | D-Glycerate 2-phosphate <-> H2O + Phosphoenolpyruvate | cytosol | 4.2.1.11 | eno | -
PYK: Pyruvate kinase | ADP + H+ + Phosphoenolpyruvate -> ATP + Pyruvate | cytosol | 2.7.1.40 | pyk | -
LDH_L: L-lactate dehydrogenase | L-Lactate + NAD+ <-> H+ + NADH + Pyruvate | cytosol | 1.1.1.27 | WP_005686621.1 or WP_014569201.1 | -
PDH: Pyruvate dehydrogenase | CoA + NAD+ + Pyruvate -> Acetyl-CoA + CO2 + NADH | cytosol | 2.3.1.12 | (WP_005685623.1 and WP_014569608.1 and WP_014569609.1) or (pdhA and WP_005685623.1 and WP_014569608.1 and WP_014569609.1) | -
GCCc: Glycine-cleavage complex | NAD+ + Dihydrolipolprotein -> H+ + NADH + Lipoylprotein | cytosol | 1.8.1.4 | WP_014569609.1 | -
PGM: Phosphoglycerate mutase | D-Glycerate 2-phosphate <-> 3-Phospho-D-glycerate | cytosol | 5.4.2.12 | EL173_RS11005 or EL173_RS06825 or WP_005686517.1 or WP_014569536.1 | -
PGK: Phosphoglycerate kinase | 3-Phospho-D-glycerate + ATP <-> 3-Phospho-D-glyceroyl phosphate + ADP | cytosol | 2.7.2.3 | EL173_RS05090 | -
GAPD: Glyceraldehyde-3-phosphate dehydrogenase | Glyceraldehyde 3-phosphate + NAD+ + Phosphate <-> 3-Phospho-D-glyceroyl phosphate + H+ + NADH | cytosol | 1.2.1.59 | gap | -
F6PA: Fructose 6-phosphate aldolase | D-Fructose 6-phosphate <-> Dihydroxyacetone + Glyceraldehyde 3-phosphate | cytosol | 4.1.2 | WP_005687742.1 | -
FBA: Fructose-bisphosphate aldolase | D-Fructose 1,6-bisphosphate <-> Dihydroxyacetone phosphate + Glyceraldehyde 3-phosphate | cytosol | 4.1.2.13 | fba or WP_005685339.1 or EL173_RS00960 | -
TPI: Triose-phosphate isomerase | Dihydroxyacetone phosphate <-> Glyceraldehyde 3-phosphate | cytosol | 5.3.1.1 | tpiA | -
FBP: Fructose-bisphosphatase | D-Fructose 1,6-bisphosphate + H2O -> D-Fructose 6-phosphate + Phosphate | cytosol | 3.1.3.11 | WP_014569849.1 | -
PFK: Phosphofructokinase | ATP + D-Fructose 6-phosphate -> ADP + D-Fructose 1,6-bisphosphate + H+ | cytosol | 2.7.1.11 | pfkA | -
PGI: Glucose-6-phosphate isomerase | D-Glucose 6-phosphate <-> D-Fructose 6-phosphate | cytosol | 5.3.1.9 | WP_005685831.1 | -
G6PP: Glucose-6-phosphate phosphatase | D-Glucose 6-phosphate + H2O -> D-Glucose + Phosphate | cytosol | 3.1.3.9 | WP_014568892.1 | -
HEX1: Hexokinase (D-glucose:ATP) | ATP + D-Glucose -> ADP + D-Glucose 6-phosphate + H+ | cytosol | 2.7.1.2 | WP_005684416.1 | -
GLBRAN2: 1,4-alpha-glucan branching enzyme (glycogen -> bglycogen) | Glycogen -> Branching glycogen | cytosol | 2.4.1.18 | WP_014569846.1 | -
GLDBRAN2: Glycogen debranching enzyme (bglycogen -> glycogen) | Branching glycogen -> Glycogen | cytosol | 2.4.1.18 | - | -
GLCP: Glycogen phosphorylase | Glycogen + Phosphate -> D-Glucose 1-phosphate | cytosol | - | WP_014569844.1 or WP_014569846.1 | -
GLGC: Glucose-1-phosphate adenylyltransferase | ATP + D-Glucose 1-phosphate + H+ -> ADPglucose + Diphosphate | cytosol | 2.7.7.27 | WP_005685798.1 or EL173_RS10445 or WP_014569845.1 | -
GLCS1: Glycogen synthase (ADPGlc) | ADPglucose -> ADP + Glycogen + H+ | cytosol | 2.4.1.21 | glgA or WP_014569860.1 | -

Genes: eno, WP_005687742.1, fba, WP_005685339.1, EL173_RS00960, WP_014569849.1, WP_014568892.1, gap, WP_014569609.1, WP_014569846.1, WP_014569844.1, glgA, WP_014569860.1, WP_005685798.1, EL173_RS10445, WP_014569845.1, WP_005684416.1, WP_005686621.1, WP_014569201.1, WP_005685623.1, WP_014569608.1, pdhA, pfkA, WP_005685831.1, EL173_RS05090, EL173_RS11005, EL173_RS06825, WP_005686517.1, WP_014569536.1, pyk, tpiA